Metabolic pathways - Homarus americanus (American lobster) (part 2 of 10)
KEGG pathway hame01100
Organism: Homarus americanus (American lobster) (Eukaryotes > Animals > other Arthropods > Crustaceans)
Derived from the reference map by orthology, which does not show that the pathway is active here.

## O-glycan biosynthesis, mannose type (core M3) (module M00872, complete in this genome)
7) (GalNAc)1 (GlcNAc)1 (Man)1 (Rib-ol)1 (P)2 (Ser/Thr)1 <=> (GalNAc)1 (GlcNAc)1 (Man)1 (Rib-ol)2 (P)3 (Ser/Thr)1. G13093 + CDP-ribitol <=> G13094 + CMP (R12295, EC 2.7.8.-). Catalysed by fukutin-related protein: 121874115, 121874117.
8) (GalNAc)1 (GlcNAc)1 (Man)1 (Rib-ol)2 (P)3 (Ser/Thr)1 <=> (GalNAc)1 (GlcNAc)1 (Man)1 (Rib-ol)2 (Xyl)1 (P)3 (Ser/Thr)1. UDP-D-xylose + G13094 <=> UDP + G13095 (R12244, EC 2.4.2.61). Catalysed by alpha-dystroglycan beta1,4-xylosyltransferase: 121854756.
9) (GalNAc)1 (GlcNAc)1 (Man)1 (Rib-ol)2 (Xyl)1 (P)3 (Ser/Thr)1 <=> (GalNAc)1 (GlcA)1 (GlcNAc)1 (Man)1 (Rib-ol)2 (Xyl)1 (P)3 (Ser/Thr)1. G13095 + UDP-D-glucuronate <=> G13096 + UDP (R12296, EC 2.4.1.-). Catalysed by beta-1,4-glucuronyltransferase 1: 121858631, 121864485, 121880381.
10) (GalNAc)1 (GlcA)1 (GlcNAc)1 (Man)1 (Rib-ol)2 (Xyl)1 (P)3 (Ser/Thr)1 <=> (GalNAc)1 (GlcA)1 (GlcNAc)1 (Man)1 (Rib-ol)2 (Xyl)2 (P)3 (Ser/Thr)1. G13096 + UDP-D-xylose <=> G13097 + UDP (R12297, EC 2.4.2.-). Catalysed by glycosyltransferase-like protein LARGE: 121861622.
11) (GalNAc)1 (GlcA)1 (GlcNAc)1 (Man)1 (Rib-ol)2 (Xyl)2 (P)3 (Ser/Thr)1 <=> (GalNAc)1 (GlcA)2 (GlcNAc)1 (Man)1 (Rib-ol)2 (Xyl)2 (P)3 (Ser/Thr)1. G13097 + UDP-D-glucuronate <=> G13098 + UDP (R12298, EC 2.4.1.-). Catalysed by glycosyltransferase-like protein LARGE: 121861622.

## De novo purine biosynthesis, PRPP + glutamine => IMP (module M00048, complete in this genome)
1) 5-Phospho-alpha-D-ribose 1-diphosphate + L-Glutamine <=> 5-Phosphoribosylamine. 5-Phosphoribosylamine + Diphosphate + L-Glutamate <=> L-Glutamine + 5-Phospho-alpha-D-ribose 1-diphosphate + H2O (R01072, EC 2.4.2.14). Catalysed by amidophosphoribosyltransferase: 121865980.
2) 5-Phosphoribosylamine <=> 5'-Phosphoribosylglycinamide. ATP + 5-Phosphoribosylamine + Glycine <=> ADP + Orthophosphate + 5'-Phosphoribosylglycinamide (R04144, EC 6.3.4.13). Catalysed by phosphoribosylamine--glycine ligase / phosphoribosylglycinamide formyltransferase / phosphoribosylformylglycinamidine cyclo-ligase: Gart (121860996).
3) 5'-Phosphoribosylglycinamide <=> 5'-Phosphoribosyl-N-formylglycinamide. 10-Formyltetrahydrofolate + 5'-Phosphoribosylglycinamide <=> Tetrahydrofolate + 5'-Phosphoribosyl-N-formylglycinamide (R04325, EC 2.1.2.2). Catalysed by phosphoribosylamine--glycine ligase / phosphoribosylglycinamide formyltransferase / phosphoribosylformylglycinamidine cyclo-ligase: Gart.
4) 5'-Phosphoribosyl-N-formylglycinamide <=> 2-(Formamido)-N1-(5'-phosphoribosyl)acetamidine. ATP + 5'-Phosphoribosyl-N-formylglycinamide + L-Glutamine + H2O <=> ADP + Orthophosphate + 2-(Formamido)-N1-(5'-phosphoribosyl)acetamidine + L-Glutamate (R04463, EC 6.3.5.3). Catalysed by phosphoribosylformylglycinamidine synthase: Pfas (121874499).
5) 2-(Formamido)-N1-(5'-phosphoribosyl)acetamidine <=> Aminoimidazole ribotide. ATP + 2-(Formamido)-N1-(5'-phosphoribosyl)acetamidine <=> ADP + Orthophosphate + Aminoimidazole ribotide (R04208, EC 6.3.3.1). Catalysed by phosphoribosylamine--glycine ligase / phosphoribosylglycinamide formyltransferase / phosphoribosylformylglycinamidine cyclo-ligase: Gart.
6) Aminoimidazole ribotide <=> 5-Carboxyamino-1-(5-phospho-D-ribosyl)imidazole. Reaction R07404. No gene is listed for this step.
7) 5-Carboxyamino-1-(5-phospho-D-ribosyl)imidazole <=> 1-(5-Phospho-D-ribosyl)-5-amino-4-imidazolecarboxylate. Reaction R07405. No gene is listed for this step.
  Alternative to steps 6-7: Aminoimidazole ribotide <=> 1-(5-Phospho-D-ribosyl)-5-amino-4-imidazolecarboxylate. 1-(5-Phospho-D-ribosyl)-5-amino-4-imidazolecarboxylate <=> Aminoimidazole ribotide + CO2 (R04209, EC 4.1.1.21). Catalysed by phosphoribosylaminoimidazole carboxylase / phosphoribosylaminoimidazole-succinocarboxamide synthase: Paics (121866313).
8) 1-(5-Phospho-D-ribosyl)-5-amino-4-imidazolecarboxylate <=> 1-(5'-Phosphoribosyl)-5-amino-4-(N-succinocarboxamide)-imidazole. ATP + 1-(5-Phospho-D-ribosyl)-5-amino-4-imidazolecarboxylate + L-Aspartate <=> ADP + Orthophosphate + 1-(5'-Phosphoribosyl)-5-amino-4-(N-succinocarboxamide)-imidazole (R04591, EC 6.3.2.6). Catalysed by phosphoribosylaminoimidazole carboxylase / phosphoribosylaminoimidazole-succinocarboxamide synthase: Paics.
9) 1-(5'-Phosphoribosyl)-5-amino-4-(N-succinocarboxamide)-imidazole <=> 1-(5'-Phosphoribosyl)-5-amino-4-imidazolecarboxamide. 1-(5'-Phosphoribosyl)-5-amino-4-(N-succinocarboxamide)-imidazole <=> Fumarate + 1-(5'-Phosphoribosyl)-5-amino-4-imidazolecarboxamide (R04559, EC 4.3.2.2). Catalysed by adenylosuccinate lyase: Adsl (121861301).
10) 1-(5'-Phosphoribosyl)-5-amino-4-imidazolecarboxamide <=> 1-(5'-Phosphoribosyl)-5-formamido-4-imidazolecarboxamide. 10-Formyltetrahydrofolate + 1-(5'-Phosphoribosyl)-5-amino-4-imidazolecarboxamide <=> Tetrahydrofolate + 1-(5'-Phosphoribosyl)-5-formamido-4-imidazolecarboxamide (R04560, EC 2.1.2.3). Catalysed by phosphoribosylaminoimidazolecarboxamide formyltransferase / IMP cyclohydrolase: 121872713.
11) 1-(5'-Phosphoribosyl)-5-formamido-4-imidazolecarboxamide <=> IMP. IMP + H2O <=> 1-(5'-Phosphoribosyl)-5-formamido-4-imidazolecarboxamide (R01127, EC 3.5.4.10). Catalysed by phosphoribosylaminoimidazolecarboxamide formyltransferase / IMP cyclohydrolase: 121872713.

## Lysine degradation, lysine => saccharopine => acetoacetyl-CoA (module M00032, complete in this genome)
1) L-Lysine <=> N6-(L-1,3-Dicarboxypropyl)-L-lysine. N6-(L-1,3-Dicarboxypropyl)-L-lysine + NADP+ + H2O <=> L-Lysine + 2-Oxoglutarate + NADPH + H+ (R00716, EC 1.5.1.8). Catalysed by alpha-aminoadipic semialdehyde synthase: LKRSDH (121854523).
2) N6-(L-1,3-Dicarboxypropyl)-L-lysine <=> L-2-Aminoadipate 6-semialdehyde. N6-(L-1,3-Dicarboxypropyl)-L-lysine + NAD+ + H2O <=> L-Glutamate + L-2-Aminoadipate 6-semialdehyde + NADH + H+ (R02313, EC 1.5.1.9). Catalysed by alpha-aminoadipic semialdehyde synthase: LKRSDH.
3) L-2-Aminoadipate 6-semialdehyde <=> L-2-Aminoadipate. L-2-Aminoadipate 6-semialdehyde + NAD+ + H2O <=> L-2-Aminoadipate + NADH + H+ (R03102, EC 1.2.1.31). Catalysed by aldehyde dehydrogenase family 7 member A1: Aldh7A1 (121880028). Alternatively: L-2-Aminoadipate 6-semialdehyde + NADP+ + H2O <=> L-2-Aminoadipate + NADPH + H+ (R03103, EC 1.2.1.31). Catalysed by aldehyde dehydrogenase family 7 member A1: Aldh7A1.
4) L-2-Aminoadipate <=> 2-Oxoadipate. L-2-Aminoadipate + 2-Oxoglutarate <=> 2-Oxoadipate + L-Glutamate (R01939, EC 2.6.1.39). Catalysed by kynurenine/2-aminoadipate aminotransferase: 121854433, 121855501, 121863974, 121870390, 121878546.
5) 2-Oxoadipate + Enzyme N6-(lipoyl)lysine => [Dihydrolipoyllysine-residue succinyltransferase] S-glutaryldihydrolipoyllysine. 2-Oxoadipate + Enzyme N6-(lipoyl)lysine <=> [Dihydrolipoyllysine-residue succinyltransferase] S-glutaryldihydrolipoyllysine + CO2 (R01940, EC 1.2.4.-). Catalysed by 2-oxoadipate dehydrogenase E1 component: 121863460. Alternatively: 2-Oxoadipate + Thiamin diphosphate <=> 4-Carboxy-1-hydroxybutyryl-ThPP + CO2 (R13166, EC 1.2.4.-). Catalysed by 2-oxoadipate dehydrogenase E1 component: 121863460. Then: 4-Carboxy-1-hydroxybutyryl-ThPP + Enzyme N6-(lipoyl)lysine <=> [Dihydrolipoyllysine-residue succinyltransferase] S-glutaryldihydrolipoyllysine + Thiamin diphosphate (R13167, EC 1.2.4.-). Catalysed by 2-oxoadipate dehydrogenase E1 component: 121863460.
6) [Dihydrolipoyllysine-residue succinyltransferase] S-glutaryldihydrolipoyllysine => Glutaryl-CoA. Glutaryl-CoA + Enzyme N6-(dihydrolipoyl)lysine <=> CoA + [Dihydrolipoyllysine-residue succinyltransferase] S-glutaryldihydrolipoyllysine (R02571, EC 2.3.1.61). Catalysed by 2-oxoglutarate dehydrogenase E2 component (dihydrolipoamide succinyltransferase): 121856335.
  Alternative to steps 5-6: 2-Oxoadipate <=> Glutaryl-CoA. 2-Oxoadipate + CoA + NAD+ <=> Glutaryl-CoA + CO2 + NADH + H+ (R01933, EC 1.2.1.-). Catalysed by dihydrolipoyl dehydrogenase: 121858271; 2-oxoglutarate dehydrogenase E2 component (dihydrolipoamide succinyltransferase): 121856335; 2-oxoadipate dehydrogenase E1 component: 121863460.
7) New starting compound: Enzyme N6-(dihydrolipoyl)lysine <=> Enzyme N6-(lipoyl)lysine. Reaction R07618 (121858271), as in step 6 of module M00009.
8) From the product of step 6: Glutaryl-CoA <=> Crotonoyl-CoA. Glutaryl-CoA + Electron-transferring flavoprotein <=> Crotonoyl-CoA + Reduced electron-transferring flavoprotein + CO2 (R02488, EC 1.3.8.6). Catalysed by glutaryl-CoA dehydrogenase: 121876719.
9) Crotonoyl-CoA <=> (S)-3-Hydroxybutanoyl-CoA. Reaction R03026 (Echs1, Mtpalpha), as in step 26 of module M00087.
10) (S)-3-Hydroxybutanoyl-CoA <=> Acetoacetyl-CoA. Reaction R01975 (121874871), as in step 27 of module M00087.

## Methionine salvage pathway (module M00034, complete in this genome)
1) L-Methionine <=> S-Adenosyl-L-methionine. Orthophosphate + Diphosphate + S-Adenosyl-L-methionine <=> ATP + L-Methionine + H2O (R00177, EC 2.5.1.6). Catalysed by S-adenosylmethionine synthetase: 121867230, Sam-S (121867683).
2) S-Adenosyl-L-methionine <=> S-Adenosylmethioninamine. S-Adenosyl-L-methionine + H+ <=> S-Adenosylmethioninamine + CO2 (R00178, EC 4.1.1.50). Catalysed by S-adenosylmethionine decarboxylase: SamDC (121856049).
3) S-Adenosylmethioninamine <=> 5'-Methylthioadenosine. S-Adenosylmethioninamine + Putrescine <=> 5'-Methylthioadenosine + Spermidine (R01920, EC 2.5.1.16). Catalysed by spermidine synthase: SpdS (121867774).
4) 5'-Methylthioadenosine <=> 5-Methylthio-D-ribose. Reaction R01401. No gene is listed for this step.
5) 5-Methylthio-D-ribose <=> S-Methyl-5-thio-D-ribose 1-phosphate. Reaction R04143. No gene is listed for this step.
  Alternative to steps 4-5: 5'-Methylthioadenosine <=> S-Methyl-5-thio-D-ribose 1-phosphate. 5'-Methylthioadenosine + Orthophosphate <=> Adenine + S-Methyl-5-thio-D-ribose 1-phosphate (R01402, EC 2.4.2.28). Catalysed by 5'-methylthioadenosine phosphorylase: 121868132.
6) S-Methyl-5-thio-D-ribose 1-phosphate <=> S-Methyl-5-thio-D-ribulose 1-phosphate (R04420, EC 5.3.1.23). Catalysed by methylthioribose-1-phosphate isomerase: 121866444.
7) S-Methyl-5-thio-D-ribulose 1-phosphate <=> 2,3-Diketo-5-methylthiopentyl-1-phosphate. S-Methyl-5-thio-D-ribulose 1-phosphate <=> 2,3-Diketo-5-methylthiopentyl-1-phosphate + H2O (R07392, EC 4.2.1.109). Catalysed by methylthioribulose-1-phosphate dehydratase: 121861046.
8) 2,3-Diketo-5-methylthiopentyl-1-phosphate <=> 2-Hydroxy-3-keto-5-methylthiopentenyl-1-phosphate. Reaction R07393. No gene is listed for this step.
9) 2-Hydroxy-3-keto-5-methylthiopentenyl-1-phosphate <=> 1,2-Dihydroxy-5-(methylthio)pent-1-en-3-one. Reaction R07394. No gene is listed for this step.
  Alternative to steps 8-9: 2,3-Diketo-5-methylthiopentyl-1-phosphate <=> 1,2-Dihydroxy-5-(methylthio)pent-1-en-3-one. 2,3-Diketo-5-methylthiopentyl-1-phosphate + H2O <=> 1,2-Dihydroxy-5-(methylthio)pent-1-en-3-one + Orthophosphate (R07395, EC 3.1.3.77). Catalysed by enolase-phosphatase E1: Enoph (121856056).
10) 1,2-Dihydroxy-5-(methylthio)pent-1-en-3-one <=> 4-Methylthio-2-oxobutanoic acid. 1,2-Dihydroxy-5-(methylthio)pent-1-en-3-one + Oxygen <=> 4-Methylthio-2-oxobutanoic acid + Formate (R07364, EC 1.13.11.54). Catalysed by 1,2-dihydroxy-3-keto-5-methylthiopentene dioxygenase: Adi1 (121877681).
11) 4-Methylthio-2-oxobutanoic acid <=> L-Methionine. 4-Methylthio-2-oxobutanoic acid + L-Glutamate <=> L-Methionine + 2-Oxoglutarate (R07396, EC 2.6.1.5). Catalysed by tyrosine aminotransferase: 121859416.

## Leucine degradation, leucine => acetoacetate + acetyl-CoA (module M00036, complete in this genome)
1) L-Leucine <=> 4-Methyl-2-oxopentanoate. L-Leucine + 2-Oxoglutarate <=> 4-Methyl-2-oxopentanoate + L-Glutamate (R01090, EC 2.6.1.42). Catalysed by branched-chain amino acid aminotransferase: Bcat (121873168).
2) 4-Methyl-2-oxopentanoate + Enzyme N6-(lipoyl)lysine => [Dihydrolipoyllysine-residue (2-methylpropanoyl)transferase] S-(3-methylbutanoyl)dihydrolipoyllysine. 4-Methyl-2-oxopentanoate + Thiamin diphosphate <=> 3-Methyl-1-hydroxybutyl-ThPP + CO2 (R07601, EC 1.2.4.4). Catalysed by 2-oxoisovalerate dehydrogenase E1 component subunit alpha: BckdhA (121872725); 2-oxoisovalerate dehydrogenase E1 component subunit beta: BckdhB (121873281). Then: 3-Methyl-1-hydroxybutyl-ThPP + Enzyme N6-(lipoyl)lysine <=> [Dihydrolipoyllysine-residue (2-methylpropanoyl)transferase] S-(3-methylbutanoyl)dihydrolipoyllysine + Thiamin diphosphate (R07602, EC 1.2.4.4). Catalysed by 2-oxoisovalerate dehydrogenase E1 component subunit alpha: BckdhA; 2-oxoisovalerate dehydrogenase E1 component subunit beta: BckdhB.
3) [Dihydrolipoyllysine-residue (2-methylpropanoyl)transferase] S-(3-methylbutanoyl)dihydrolipoyllysine <=> 3-Methylbutanoyl-CoA + Enzyme N6-(dihydrolipoyl)lysine. 3-Methylbutanoyl-CoA + Enzyme N6-(dihydrolipoyl)lysine <=> CoA + [Dihydrolipoyllysine-residue (2-methylpropanoyl)transferase] S-(3-methylbutanoyl)dihydrolipoyllysine (R04097, EC 2.3.1.168). Catalysed by 2-oxoisovalerate dehydrogenase E2 component (dihydrolipoyl transacylase): Dbct (121873662).
4) Enzyme N6-(dihydrolipoyl)lysine <=> Enzyme N6-(lipoyl)lysine. Reaction R07618 (121858271), as in step 6 of module M00009.
5) From the product of step 3: 3-Methylbutanoyl-CoA <=> 3-Methylcrotonyl-CoA. 3-Methylbutanoyl-CoA + FAD <=> 3-Methylcrotonyl-CoA + FADH2 (R04095, EC 1.3.8.4, 1.3.8.7). Catalysed by acyl-CoA dehydrogenase: Mcad; isovaleryl-CoA dehydrogenase: 121862081.
6) 3-Methylcrotonyl-CoA <=> 3-Methylglutaconyl-CoA. ATP + 3-Methylcrotonyl-CoA + HCO3- <=> ADP + Orthophosphate + 3-Methylglutaconyl-CoA (R04138, EC 6.4.1.4). Catalysed by 3-methylcrotonyl-CoA carboxylase alpha subunit: Mccc1 (121862311); 3-methylcrotonyl-CoA carboxylase beta subunit: 121871346, Mccc2 (121872697).
7) 3-Methylglutaconyl-CoA <=> (S)-3-Hydroxy-3-methylglutaryl-CoA. (S)-3-Hydroxy-3-methylglutaryl-CoA <=> 3-Methylglutaconyl-CoA + H2O (R02085, EC 4.2.1.18). Catalysed by methylglutaconyl-CoA hydratase: 121869169.
8) (S)-3-Hydroxy-3-methylglutaryl-CoA <=> Acetoacetate. (S)-3-Hydroxy-3-methylglutaryl-CoA <=> Acetyl-CoA + Acetoacetate (R01360, EC 4.1.3.4). Catalysed by hydroxymethylglutaryl-CoA lyase: 121854497.

## Gluconeogenesis, oxaloacetate => fructose-6P (module M00003, complete in this genome)
1) Oxaloacetate <=> Phosphoenolpyruvate. GTP + Oxaloacetate <=> GDP + Phosphoenolpyruvate + CO2 (R00431, EC 4.1.1.32). Catalysed by phosphoenolpyruvate carboxykinase (GTP): 121879005, 121879006, 121879007. Alternatively: ITP + Oxaloacetate <=> IDP + Phosphoenolpyruvate + CO2 (R00726, EC 4.1.1.32). Catalysed by phosphoenolpyruvate carboxykinase (GTP): 121879005, 121879006, 121879007.
2) Phosphoenolpyruvate <=> 2-Phospho-D-glycerate. Reaction R00658 (Eno), as in step 9 of module M00001.
3) 2-Phospho-D-glycerate <=> 3-Phospho-D-glycerate. Reaction R01518 (121860616), as in step 8 of module M00001.
4) 3-Phospho-D-glycerate <=> 3-Phospho-D-glyceroyl phosphate. Reaction R01512 (Pgk), as in step 7 of module M00001.
5) 3-Phospho-D-glyceroyl phosphate <=> D-Glyceraldehyde 3-phosphate. Reaction R01061 (121859928), as in step 6 of module M00001.
6) D-Glyceraldehyde 3-phosphate <=> Glycerone phosphate. Reaction R01015 (121859974, 121859982, 121868499, 121868577, 121868586), as in step 5 of module M00001.
7) Glycerone phosphate + D-Glyceraldehyde 3-phosphate <=> D-Fructose 1,6-bisphosphate. Reaction R01068 (Ald1), as in step 4 of module M00001.
8) D-Fructose 1,6-bisphosphate <=> D-Fructose 6-phosphate. D-Fructose 1,6-bisphosphate + H2O <=> D-Fructose 6-phosphate + Orthophosphate (R00762, EC 3.1.3.11). Catalysed by fructose-1,6-bisphosphatase I: fbp (121877241).

## Glucuronate pathway (uronate pathway) (module M00014, complete in this genome)
1) UDP-glucose <=> UDP-glucuronate. UDP-glucose + H2O + 2 NAD+ <=> UDP-glucuronate + 2 NADH + 2 H+ (R00286, EC 1.1.1.22). Catalysed by UDPglucose 6-dehydrogenase: sgl (121876388).
2) UDP-glucuronate <=> beta-D-Glucuronoside. UDP-glucuronate + ROH <=> UDP + beta-D-Glucuronoside (R01383, EC 2.4.1.17). Catalysed by glucuronosyltransferase: 121856452, 121857483, 121858207, 121859298, 121866129, 121867542, 121871301, 121873672, 121873673, 121873674.
3) beta-D-Glucuronoside <=> D-Glucuronate. H2O + beta-D-Glucuronoside <=> D-Glucuronate + Alcohol (R01478, EC 3.2.1.31). Catalysed by beta-glucuronidase: 121858588.
4) D-Glucuronate <=> L-Gulonate. L-Gulonate + NADP+ <=> D-Glucuronate + NADPH + H+ (R01481, EC 1.1.1.2). Catalysed by alcohol dehydrogenase (NADP+): 121858559, 121869781, 121879740.
5) L-Gulonate <=> 3-Dehydro-L-gulonate. L-Gulonate + NAD+ <=> 3-Dehydro-L-gulonate + NADH + H+ (R02640, EC 1.1.1.45). Catalysed by L-gulonate 3-dehydrogenase: Had1 (121868225).
6) 3-Dehydro-L-gulonate <=> L-Xylulose. 3-Dehydro-L-gulonate <=> L-Xylulose + CO2 (R01905, EC 4.1.1.34). Catalysed by dehydro-L-gulonate decarboxylase: 121855994.
7) L-Xylulose <=> Xylitol. Xylitol + NADP+ <=> L-Xylulose + NADPH + H+ (R01904, EC 1.1.1.10). Catalysed by L-xylulose reductase: 121854182.
8) Xylitol <=> D-Xylulose. Xylitol + NAD+ <=> D-Xylulose + NADH + H+ (R01896, EC 1.1.1.14). Catalysed by L-iditol 2-dehydrogenase: 121867467, 121869069.
9) D-Xylulose <=> D-Xylulose 5-phosphate. ATP + D-Xylulose <=> ADP + D-Xylulose 5-phosphate (R01639, EC 2.7.1.17). Catalysed by xylulokinase: 121865740.

## Adenine ribonucleotide degradation, AMP => Urate (module M00958, complete in this genome)
1) AMP <=> IMP. AMP + H2O <=> IMP + Ammonia (R00181, EC 3.5.4.6). Catalysed by AMP deaminase: 121863303.
2) IMP <=> Inosine. IMP + H2O <=> Inosine + Orthophosphate (R01126, EC 3.1.3.5). Catalysed by 5'-nucleotidase: Nt5b (121855458), 121876408; 5'-nucleotidase: 121859533.
3) From the substrate of step 1: AMP <=> Adenosine. AMP + H2O <=> Adenosine + Orthophosphate (R00183, EC 3.1.3.5). Catalysed by 5'-nucleotidase: Nt5b, 121876408; 5'-nucleotidase: 121859533.
4) Adenosine <=> Inosine. Adenosine + H2O <=> Inosine + Ammonia (R01560, EC 3.5.4.4). Catalysed by adenosine deaminase: 121871056; adenosine deaminase CECR1: 121861926, 121874555.
5) Inosine <=> Hypoxanthine. Inosine + Orthophosphate <=> Hypoxanthine + alpha-D-Ribose 1-phosphate (R01863, EC 2.4.2.1). Catalysed by purine-nucleoside phosphorylase: 121869062.
6) Hypoxanthine <=> Xanthine. Hypoxanthine + NAD+ + H2O <=> Xanthine + NADH + H+ (R01768, EC 1.17.1.4). Catalysed by xanthine dehydrogenase/oxidase: ry (121855940), 121863052, 121873153. Alternatively: Hypoxanthine + Oxygen + H2O <=> Xanthine + Hydrogen peroxide (R01769, EC 1.17.3.2). Catalysed by xanthine dehydrogenase/oxidase: ry, 121863052, 121873153.
7) Xanthine <=> Urate. Xanthine + NAD+ + H2O <=> Urate + NADH + H+ (R02103, EC 1.17.1.4). Catalysed by xanthine dehydrogenase/oxidase: ry, 121863052, 121873153. Alternatively: Xanthine + H2O + Oxygen <=> Urate + Hydrogen peroxide (R02107, EC 1.17.3.2). Catalysed by xanthine dehydrogenase/oxidase: ry, 121863052, 121873153.

## Deoxyribonucleotide biosynthesis, ADP/GDP/CDP/UDP => dATP/dGTP/dCTP/dUTP (module M00053, complete in this genome)
1) ADP <=> dADP. dADP + Thioredoxin disulfide + H2O <=> Thioredoxin + ADP (R02017, EC 1.17.4.1). Catalysed by ribonucleoside-diphosphate reductase subunit M1: 121859548, 121864151; ribonucleoside-diphosphate reductase subunit M2: RnrS (121876596).
2) dADP <=> dATP. ATP + dADP <=> ADP + dATP (R01137, EC 2.7.4.6). Catalysed by nucleoside-diphosphate kinase: 121853170, nmdyn-D7 (121869302), 121870000, 121875207.
3) New starting compound: GDP <=> dGDP. dGDP + Thioredoxin disulfide + H2O <=> GDP + Thioredoxin (R02019, EC 1.17.4.1). Catalysed by ribonucleoside-diphosphate reductase subunit M1: 121859548, 121864151; ribonucleoside-diphosphate reductase subunit M2: RnrS.
4) dGDP <=> dGTP. ATP + dGDP <=> ADP + dGTP (R01857, EC 2.7.4.6). Catalysed by nucleoside-diphosphate kinase: 121853170, nmdyn-D7, 121870000, 121875207.
5) New starting compound: CDP <=> dCDP. dCDP + Thioredoxin disulfide + H2O <=> Thioredoxin + CDP (R02024, EC 1.17.4.1). Catalysed by ribonucleoside-diphosphate reductase subunit M1: 121859548, 121864151; ribonucleoside-diphosphate reductase subunit M2: RnrS.
6) dCDP <=> dCTP. ATP + dCDP <=> ADP + dCTP (R02326, EC 2.7.4.6). Catalysed by nucleoside-diphosphate kinase: 121853170, nmdyn-D7, 121870000, 121875207.
7) New starting compound: UDP <=> dUDP. dUDP + Thioredoxin disulfide + H2O <=> Thioredoxin + UDP (R02018, EC 1.17.4.1). Catalysed by ribonucleoside-diphosphate reductase subunit M1: 121859548, 121864151; ribonucleoside-diphosphate reductase subunit M2: RnrS.
8) dUDP <=> dUTP. ATP + dUDP <=> ADP + dUTP (R02331, EC 2.7.4.6). Catalysed by nucleoside-diphosphate kinase: 121853170, nmdyn-D7, 121870000, 121875207.

## Heparan sulfate degradation (module M00078, complete in this genome)
1) Heparan sulfate <=> (GlcA)2 (GlcN)1 (GlcNAc)1 (LIdoA)1 (S)4. Heparan sulfate + H2O <=> Heparan sulfate + G13034 (R07811, EC 3.2.1.166). Catalysed by heparanase: 121872914.
2) (GlcA)2 (GlcN)1 (GlcNAc)1 (LIdoA)1 (S)4 <=> (GlcA)2 (GlcN)1 (GlcNAc)1 (LIdoA)1 (S)3. G13034 + H2O <=> G13035 + Sulfate (R07812, EC 3.1.6.13). Catalysed by iduronate 2-sulfatase: Ids (121871886).
3) (GlcA)2 (GlcN)1 (GlcNAc)1 (LIdoA)1 (S)3 <=> (GlcA)2 (GlcN)1 (GlcNAc)1 (S)3. G13035 + H2O <=> G13036 + L-Iduronic acid (R07813, EC 3.2.1.76). Catalysed by L-iduronidase: 121858388.
4) (GlcA)2 (GlcN)1 (GlcNAc)1 (S)3 <=> (GlcA)2 (GlcN)1 (GlcNAc)1 (S)2. G13036 + H2O <=> G13037 + Sulfate (R07814, EC 3.10.1.1). Catalysed by N-sulfoglucosamine sulfohydrolase: Sgsh (121866386).
5) (GlcA)2 (GlcN)1 (GlcNAc)1 (S)2 <=> (GlcA)2 (GlcNAc)2 (S)2. Acetyl-CoA + G13037 <=> CoA + G13038 (R07815, EC 2.3.1.78). Catalysed by heparan-alpha-glucosaminide N-acetyltransferase: 121860830, 121866480.
6) (GlcA)2 (GlcNAc)2 (S)2 <=> (GlcA)2 (GlcNAc)1 (S)2. G13038 + H2O <=> G13039 + N-Acetyl-D-glucosamine (R07816, EC 3.2.1.50). Catalysed by alpha-N-acetylglucosaminidase: Naglu (121861184).
7) (GlcA)2 (GlcNAc)1 (S)2 <=> (GlcA)2 (GlcNAc)1 (S)1. Reaction R07817. No gene is listed for this step.
8) (GlcA)2 (GlcNAc)1 (S)1 <=> (GlcA)1 (GlcNAc)1 (S)1. G13040 + H2O <=> G09660 + D-Glucuronate (R07818, EC 3.2.1.31). Catalysed by beta-glucuronidase: 121858588.
9) (GlcA)1 (GlcNAc)1 (S)1 <=> (GlcA)1 (GlcNAc)1. G09660 + H2O <=> G02632 + Sulfate (R07819, EC 3.1.6.14). Catalysed by N-acetylglucosamine-6-sulfatase: 121868439.

## beta-Oxidation, peroxisome, VLCFA (module M00861, complete in this genome)
1) (6Z,9Z,12Z,15Z,18Z,21Z)-Tetracosahexaenoyl-CoA => (2E,6Z,9Z,12Z,15Z,18Z,21Z)-Tetracosaheptaenoyl-CoA. (6Z,9Z,12Z,15Z,18Z,21Z)-Tetracosahexaenoyl-CoA + Oxygen <=> (2E,6Z,9Z,12Z,15Z,18Z,21Z)-Tetracosaheptaenoyl-CoA + Hydrogen peroxide (R07934, EC 1.3.3.6). Catalysed by acyl-CoA oxidase: ACOX1, 121861705, 121868797, 121875347.
2) (2E,6Z,9Z,12Z,15Z,18Z,21Z)-Tetracosaheptaenoyl-CoA => (3R,6Z,9Z,12Z,15Z,18Z,21Z)-3-Hydroxytetracosahexaenoyl-CoA. (3R,6Z,9Z,12Z,15Z,18Z,21Z)-3-Hydroxytetracosahexaenoyl-CoA <=> (2E,6Z,9Z,12Z,15Z,18Z,21Z)-Tetracosaheptaenoyl-CoA + H2O (R07935, EC 4.2.1.119). Catalysed by (3R)-3-hydroxyacyl-CoA dehydrogenase / 3a,7a,12a-trihydroxy-5b-cholest-24-enoyl-CoA hydratase / enoyl-CoA hydratase 2: Mfe2 (121875772).
3) (3R,6Z,9Z,12Z,15Z,18Z,21Z)-3-Hydroxytetracosahexaenoyl-CoA => (6Z,9Z,12Z,15Z,18Z,21Z)-3-Oxotetracosahexaenoyl-CoA. (3R,6Z,9Z,12Z,15Z,18Z,21Z)-3-Hydroxytetracosahexaenoyl-CoA + NAD+ <=> (6Z,9Z,12Z,15Z,18Z,21Z)-3-Oxotetracosahexaenoyl-CoA + NADH + H+ (R07936, EC 1.1.1.-). Catalysed by (3R)-3-hydroxyacyl-CoA dehydrogenase / 3a,7a,12a-trihydroxy-5b-cholest-24-enoyl-CoA hydratase / enoyl-CoA hydratase 2: Mfe2.
4) (6Z,9Z,12Z,15Z,18Z,21Z)-3-Oxotetracosahexaenoyl-CoA => (4Z,7Z,10Z,13Z,16Z,19Z)-Docosahexaenoyl-CoA. (4Z,7Z,10Z,13Z,16Z,19Z)-Docosahexaenoyl-CoA + Acetyl-CoA <=> CoA + (6Z,9Z,12Z,15Z,18Z,21Z)-3-Oxotetracosahexaenoyl-CoA (R07937, EC 2.3.1.176). Catalysed by sterol carrier protein 2: 121866073.
5) New starting compound: (6Z,9Z,12Z,15Z,18Z)-Tetracosapentaenoyl-CoA => (2E,6Z,9Z,12Z,15Z,18Z)-Tetracosahexaenoyl-CoA. (6Z,9Z,12Z,15Z,18Z)-Tetracosapentaenoyl-CoA + Oxygen <=> (2E,6Z,9Z,12Z,15Z,18Z)-Tetracosahexaenoyl-CoA + Hydrogen peroxide (R07950, EC 1.3.3.6). Catalysed by acyl-CoA oxidase: ACOX1, 121861705, 121868797, 121875347.
6) (2E,6Z,9Z,12Z,15Z,18Z)-Tetracosahexaenoyl-CoA => (3R,6Z,9Z,12Z,15Z,18Z)-3-Hydroxytetracosapentaenoyl-CoA. (3R,6Z,9Z,12Z,15Z,18Z)-3-Hydroxytetracosapentaenoyl-CoA <=> (2E,6Z,9Z,12Z,15Z,18Z)-Tetracosahexaenoyl-CoA + H2O (R07951, EC 4.2.1.119). Catalysed by (3R)-3-hydroxyacyl-CoA dehydrogenase / 3a,7a,12a-trihydroxy-5b-cholest-24-enoyl-CoA hydratase / enoyl-CoA hydratase 2: Mfe2.
7) (3R,6Z,9Z,12Z,15Z,18Z)-3-Hydroxytetracosapentaenoyl-CoA => (6Z,9Z,12Z,15Z,18Z)-3-Oxotetracosapentaenoyl-CoA. (3R,6Z,9Z,12Z,15Z,18Z)-3-Hydroxytetracosapentaenoyl-CoA + NAD+ <=> (6Z,9Z,12Z,15Z,18Z)-3-Oxotetracosapentaenoyl-CoA + NADH + H+ (R07952, EC 1.1.1.-). Catalysed by (3R)-3-hydroxyacyl-CoA dehydrogenase / 3a,7a,12a-trihydroxy-5b-cholest-24-enoyl-CoA hydratase / enoyl-CoA hydratase 2: Mfe2.
8) (6Z,9Z,12Z,15Z,18Z)-3-Oxotetracosapentaenoyl-CoA => (4Z,7Z,10Z,13Z,16Z)-Docosapentaenoyl-CoA. (4Z,7Z,10Z,13Z,16Z)-Docosapentaenoyl-CoA + Acetyl-CoA <=> CoA + (6Z,9Z,12Z,15Z,18Z)-3-Oxotetracosapentaenoyl-CoA (R07953, EC 2.3.1.176). Catalysed by sterol carrier protein 2: 121866073.

## Heme biosynthesis, animals and fungi, glycine => heme (module M00868, complete in this genome)
1) Glycine <=> 5-Aminolevulinate. Succinyl-CoA + Glycine <=> 5-Aminolevulinate + CoA + CO2 (R00830, EC 2.3.1.37). Catalysed by 5-aminolevulinate synthase: Alas (121868722).
2) 5-Aminolevulinate <=> Porphobilinogen. 2 5-Aminolevulinate <=> Porphobilinogen + 2 H2O (R00036, EC 4.2.1.24). Catalysed by porphobilinogen synthase: 121864116.
3) Porphobilinogen <=> Hydroxymethylbilane. 4 Porphobilinogen + H2O <=> Hydroxymethylbilane + 4 Ammonia (R00084, EC 2.5.1.61). Catalysed by hydroxymethylbilane synthase: l(3)02640 (121871182).
4) Hydroxymethylbilane <=> Uroporphyrinogen III. Hydroxymethylbilane <=> Uroporphyrinogen III + H2O (R03165, EC 4.2.1.75). Catalysed by uroporphyrinogen-III synthase: 121860008.
5) Uroporphyrinogen III <=> Coproporphyrinogen III. Uroporphyrinogen III <=> Coproporphyrinogen III + 4 CO2 (R03197, EC 4.1.1.37). Catalysed by uroporphyrinogen decarboxylase: Urod (121875794).
6) Coproporphyrinogen III <=> Protoporphyrinogen IX. Coproporphyrinogen III + Oxygen <=> Protoporphyrinogen IX + 2 CO2 + 2 H2O (R03220, EC 1.3.3.3). Catalysed by coproporphyrinogen III oxidase: Coprox (121873211).
7) Protoporphyrinogen IX <=> Protoporphyrin. Protoporphyrinogen IX + 3 Oxygen <=> Protoporphyrin + 3 Hydrogen peroxide (R03222, EC 1.3.3.4). Catalysed by protoporphyrinogen/coproporphyrinogen III oxidase: 121857469, 121872039.
8) Protoporphyrin <=> Heme. Protoporphyrin + Fe2+ <=> Heme + 2 H+ (R00310, EC 4.98.1.1). Catalysed by protoporphyrin/coproporphyrin ferrochelatase: FeCH (121873277).

## Ubiquinone biosynthesis, eukaryotes, 4-hydroxybenzoate + polyprenyl-PP => ubiquinone (module M00128, complete in this genome)
1) 4-Hydroxybenzoate + all-trans-Polyprenyl diphosphate <=> 4-Hydroxy-3-polyprenylbenzoate. all-trans-Polyprenyl diphosphate + 4-Hydroxybenzoate <=> 4-Hydroxy-3-polyprenylbenzoate + Diphosphate (R05000, EC 2.5.1.39). Catalysed by 4-hydroxybenzoate polyprenyltransferase: Coq2 (121857519).
2) 4-Hydroxy-3-polyprenylbenzoate <=> 3,4-Dihydroxy-5-polyprenylbenzoate. 4-Hydroxy-3-polyprenylbenzoate + 2 Reduced [2Fe-2S] ferredoxin + Oxygen + 2 H+ <=> 3,4-Dihydroxy-5-polyprenylbenzoate + 2 Oxidized [2Fe-2S] ferredoxin + H2O (R08770, EC 1.14.15.45). Catalysed by 4-hydroxy-3-polyprenylbenzoate 5-hydroxylase / 2-methoxy-6-polyprenylphenol 4-hydroxylase: 121864185, 121872763.
3) 3,4-Dihydroxy-5-polyprenylbenzoate <=> 3-Methoxy-4-hydroxy-5-polyprenylbenzoate. 3,4-Dihydroxy-5-polyprenylbenzoate + S-Adenosyl-L-methionine <=> 3-Methoxy-4-hydroxy-5-polyprenylbenzoate + S-Adenosyl-L-homocysteine (R08771, EC 2.1.1.114). Catalysed by polyprenyldihydroxybenzoate methyltransferase / 3-demethylubiquinol 3-O-methyltransferase: Coq3 (121862891).
4) 3-Methoxy-4-hydroxy-5-polyprenylbenzoate <=> 2-Polyprenyl-6-methoxyphenol. 3-Methoxy-4-hydroxy-5-polyprenylbenzoate <=> 2-Polyprenyl-6-methoxyphenol + CO2 (R08772, EC 4.1.1.130). Catalysed by 4-hydroxy-3-methoxy-5-polyprenylbenzoate decarboxylase: Coq4 (121872283).
5) 2-Polyprenyl-6-methoxyphenol <=> 2-Methoxy-6-all-trans-polyprenyl-1,4-benzoquinol. 2-Polyprenyl-6-methoxyphenol + 2 Reduced [2Fe-2S] ferredoxin + Oxygen + 2 H+ <=> 2-Methoxy-6-all-trans-polyprenyl-1,4-benzoquinol + 2 Oxidized [2Fe-2S] ferredoxin + H2O (R13426, EC 1.14.15.46). Catalysed by 4-hydroxy-3-polyprenylbenzoate 5-hydroxylase / 2-methoxy-6-polyprenylphenol 4-hydroxylase: 121864185, 121872763.
6) 2-Methoxy-6-all-trans-polyprenyl-1,4-benzoquinol <=> 5-Methoxy-2-methyl-3-(all-trans-polyprenyl)benzene-1,4-diol. S-Adenosyl-L-methionine + 2-Methoxy-6-all-trans-polyprenyl-1,4-benzoquinol <=> S-Adenosyl-L-homocysteine + 5-Methoxy-2-methyl-3-(all-trans-polyprenyl)benzene-1,4-diol (R09737, EC 2.1.1.201). Catalysed by 2-methoxy-6-polyprenyl-1,4-benzoquinol methylase: Coq5 (121858589).
7) 5-Methoxy-2-methyl-3-(all-trans-polyprenyl)benzene-1,4-diol => 2-Polyprenyl-3-methyl-6-methoxy-1,4-benzoquinone. Reaction R13456. No gene is listed for this step.
8) 2-Polyprenyl-3-methyl-6-methoxy-1,4-benzoquinone <=> 2-Polyprenyl-3-methyl-5-hydroxy-6-methoxy-1,4-benzoquinone. 2-Polyprenyl-3-methyl-6-methoxy-1,4-benzoquinone + NADH + Oxygen <=> 2-Polyprenyl-3-methyl-5-hydroxy-6-methoxy-1,4-benzoquinone + NAD+ + H2O (R13408, EC 1.14.13.253). Catalysed by 3-demethoxyubiquinone 3-hydroxylase (NADH): Coq7 (121855738).
9) 2-Polyprenyl-3-methyl-5-hydroxy-6-methoxy-1,4-benzoquinone <=> Ubiquinone. 2-Polyprenyl-3-methyl-5-hydroxy-6-methoxy-1,4-benzoquinone + S-Adenosyl-L-methionine <=> Ubiquinone + S-Adenosyl-L-homocysteine (R08781, EC 2.1.1.64). Catalysed by polyprenyldihydroxybenzoate methyltransferase / 3-demethylubiquinol 3-O-methyltransferase: Coq3.

## Tryptophan metabolism, tryptophan => kynurenine => 2-aminomuconate (module M00038, complete in this genome)
1) L-Tryptophan <=> L-Formylkynurenine. L-Tryptophan + Oxygen <=> L-Formylkynurenine (R00678, EC 1.13.11.11). Catalysed by tryptophan 2,3-dioxygenase: vermilion (121860929).
2) L-Formylkynurenine <=> L-Kynurenine. L-Formylkynurenine + H2O <=> Formate + L-Kynurenine (R01959, EC 3.5.1.9). Catalysed by arylformamidase: 121857311.
3) L-Kynurenine <=> 3-Hydroxy-L-kynurenine. L-Kynurenine + Oxygen + NADPH + H+ <=> 3-Hydroxy-L-kynurenine + NADP+ + H2O (R01960, EC 1.14.13.9). Catalysed by kynurenine 3-monooxygenase: 121866213.
4) 3-Hydroxy-L-kynurenine <=> 3-Hydroxyanthranilate. 3-Hydroxy-L-kynurenine + H2O <=> 3-Hydroxyanthranilate + L-Alanine (R02668, EC 3.7.1.3). Catalysed by kynureninase: 121862177.
5) 3-Hydroxyanthranilate <=> 2-Amino-3-carboxymuconate semialdehyde. 3-Hydroxyanthranilate + Oxygen <=> 2-Amino-3-carboxymuconate semialdehyde (R02665, EC 1.13.11.6). Catalysed by 3-hydroxyanthranilate 3,4-dioxygenase: 121868547.
6) 2-Amino-3-carboxymuconate semialdehyde <=> 2-Aminomuconate semialdehyde. 2-Amino-3-carboxymuconate semialdehyde <=> 2-Aminomuconate semialdehyde + CO2 (R04323, EC 4.1.1.45). Catalysed by aminocarboxymuconate-semialdehyde decarboxylase: 121873442.
7) 2-Aminomuconate semialdehyde <=> 2-Aminomuconate. 2-Aminomuconate semialdehyde + NAD+ + H2O <=> 2-Aminomuconate + H+ + NADH (R03889, EC 1.2.1.32). Catalysed by aminomuconate-semialdehyde dehydrogenase: 121876477.

## Purine degradation, xanthine => urea (module M00546, complete in this genome)
1) Xanthine <=> Urate. Reaction R02103 (ry, 121863052, 121873153), as in step 7 of module M00958. Alternatively: Reaction R02107 (ry, 121863052, 121873153), as in step 7 of module M00958.
